One subsystem of SRR9220742.asm1 (Gibbons-Lab/2021_microbiome_course_data), a genome-scale metabolic model of an organism or community that the file does not name: 46 reactions and 23 genes.
The model file names no subsystems; reactions are grouped by the subsystem or pathway that their identifiers have in BiGG, VMH, KEGG or MetaCyc, so a group may be only a fragment of its pathway.

reaction | equation | compartment | EC | gene rule | PMID
D-alanine-D-alanine ligase (reversible) | 2 D-Alanine + ATP ⇌ ADP + D-Alanyl-D-alanine + H+ + Phosphate | cytosol | 6.3.2.4 | k141_19_288 | -
UDP-N-acetylmuramoyl-L-alanyl-D-glutamyl-meso-2,6-diaminopimeloyl-D-alanyl-D-alanine synthetase | D-Alanyl-D-alanine + ATP + UDP-N-acetylmuramoyl-L-alanyl-D-gamma-glutamyl-meso-2,6-diaminopimelate → ADP + H+ + Phosphate + UDP-N-acetylmuramoyl-L-alanyl-D-glutamyl-meso-2,6-diaminopimeloyl-D-alanyl-D-alanine | cytosol | 6.3.2.10 | k141_31_163 | -
Phospho-N-acetylmuramoyl-pentapeptide-transferase (meso-2,6-diaminopimelate) | Undecaprenyl phosphate + UDP-N-acetylmuramoyl-L-alanyl-D-glutamyl-meso-2,6-diaminopimeloyl-D-alanyl-D-alanine → Undecaprenyl-diphospho-N-acetylmuramoyl-L-alanyl-D-glutamyl-meso-2,6-diaminopimeloyl-D-alanyl-D-alanine + UMP | cytosol | 2.7.8.13 | k141_31_162 | -
UDP-N-acetylglucosamine-N-acetylmuramyl-(pentapeptide)pyrophosphoryl-undecaprenol N-acetylglucosamine transferase | UDP-N-acetyl-D-glucosamine + Undecaprenyl-diphospho-N-acetylmuramoyl-L-alanyl-D-glutamyl-meso-2,6-diaminopimeloyl-D-alanyl-D-alanine → H+ + Undecaprenyl-diphospho-N-acetylmuramoyl-(N-acetylglucosamine)-L-ala-D-glu-meso-2,6-diaminopimeloyl-D-ala-D-ala + UDP | cytosol | 2.4.1.227 | k141_31_159 | -
Ethanolamine ammonia-lyase | Ethanolamine → Acetaldehyde + Ammonium | cytosol | 4.3.1.7 | - | -
Fatty-acid-CoA thioesterase (octanoate) | H2O + Octanoyl-CoA (n-C8:0CoA) → CoA + H+ + Octanoate (n-C8:0) | cytosol | - | k141_19_56 | -
Acyl-[acyl-carrier-protein] synthetase  (n-C8:0) | Acyl carrier protein + ATP + Octanoate (n-C8:0) → AMP + Octanoyl-ACP (n-C8:0ACP) + Diphosphate | cytosol | 6.2.1. | k141_29_4 | -
Fatty-acyl-ACP hydrolase | H2O + Octanoyl-ACP (n-C8:0ACP) → Acyl carrier protein + H+ + Octanoate (n-C8:0) | cytosol | 3.1.2.21 | - | -
Acyl-[acyl-carrier-protein] synthetase  (n-C14:1) | Acyl carrier protein + ATP + Tetradecenoate (n-C14:1) → AMP + Diphosphate + Cis-tetradec-7-enoyl-[acyl-carrier protein] (n-C14:1) | cytosol | 6.2.1.20 | k141_29_4 | -
Fatty-acyl-ACP hydrolase | H2O + Cis-tetradec-7-enoyl-[acyl-carrier protein] (n-C14:1) → Acyl carrier protein + H+ + Tetradecenoate (n-C14:1) | cytosol | 3.1.2.14 | k141_19_217 | -
Acyl-[acyl-carrier-protein] synthetase  (n-C16:1) | Acyl carrier protein + ATP + Hexadecenoate (n-C16:1) → AMP + Cis-hexadec-9-enoyl-[acyl-carrier protein] (n-C16:1) + Diphosphate | cytosol | - | k141_29_4 | -
Fatty-acyl-ACP hydrolase | H2O + Cis-hexadec-9-enoyl-[acyl-carrier protein] (n-C16:1) → Acyl carrier protein + H+ + Hexadecenoate (n-C16:1) | cytosol | 3.1.2.14 | k141_19_217 | -
Acyl-[acyl-carrier-protein] synthetase  (n-C12:0) | Acyl carrier protein + ATP + Dodecanoate (n-C12:0) → AMP + Dodecanoyl-ACP (n-C12:0ACP) + Diphosphate | cytosol | 6.2.1. | k141_29_4 | -
Fatty-acyl-ACP hydrolase | Dodecanoyl-ACP (n-C12:0ACP) + H2O → Acyl carrier protein + Dodecanoate (n-C12:0) + H+ | cytosol | 3.1.2.21 | k141_19_217 | -
Fatty-acid-CoA ligase (decanoate transport via vectoral Co-A coupling) | ATP [cytosol] + CoA [cytosol] + Decanoate (n-C10:0) [periplasm] + H+ [periplasm] → AMP [cytosol] + Decanoyl-CoA (n-C10:0CoA) [cytosol] + H+ [cytosol] + Diphosphate [cytosol] | several | - | k141_23_296 or k141_23_57 | -
Fatty-acid-CoA thioesterase (decanoate) | Decanoyl-CoA (n-C10:0CoA) + H2O → CoA + Decanoate (n-C10:0) + H+ | cytosol | 3.1.2.2 | k141_19_56 | -
Fatty-acid-CoA ligase (dodecanoate transport via vectoral Co-A coupling) | ATP [cytosol] + CoA [cytosol] + Dodecanoate (n-C12:0) [periplasm] + H+ [periplasm] → AMP [cytosol] + Dodecanoyl-CoA (n-C12:0CoA) [cytosol] + H+ [cytosol] + Diphosphate [cytosol] | several | - | k141_23_296 or k141_23_57 | -
Fatty-acid-CoA thioesterase (dodecanoate) | Dodecanoyl-CoA (n-C12:0CoA) + H2O → CoA + Dodecanoate (n-C12:0) + H+ | cytosol | 3.1.2.2 | k141_19_56 | -
Fatty-acid-CoA ligase (tetradecanoate transport via vectoral Co-A coupling) | ATP [cytosol] + CoA [cytosol] + H+ [periplasm] + Tetradecanoate (n-C14:0) [periplasm] → AMP [cytosol] + H+ [cytosol] + Diphosphate [cytosol] + Tetradecanoyl-CoA (n-C14:0CoA) [cytosol] | several | - | k141_23_296 or k141_23_57 | -
Fatty-acid-CoA thioesterase (tetradecanoate) | H2O + Tetradecanoyl-CoA (n-C14:0CoA) → CoA + H+ + Tetradecanoate (n-C14:0) | cytosol | 3.1.2.2 | k141_19_56 | -
Fatty-acid-CoA ligase (tetradecenoate transport via vectoral Co-A coupling) | ATP [cytosol] + CoA [cytosol] + H+ [periplasm] + Tetradecenoate (n-C14:1) [periplasm] → AMP [cytosol] + H+ [cytosol] + Diphosphate [cytosol] + Tetradecenoyl-CoA (n-C14:1CoA) [cytosol] | several | - | k141_23_296 or k141_23_57 | -
Fatty-acid-CoA thioesterase (tetradecenoate) | H2O + Tetradecenoyl-CoA (n-C14:1CoA) → CoA + H+ + Tetradecenoate (n-C14:1) | cytosol | - | k141_19_56 | -
Fatty-acid-CoA ligase (hexadecanoate transport via vectoral Co-A coupling) | ATP [cytosol] + CoA [cytosol] + H+ [periplasm] + Hexadecanoate (n-C16:0) [periplasm] → AMP [cytosol] + H+ [cytosol] + Palmitoyl-CoA (n-C16:0CoA) [cytosol] + Diphosphate [cytosol] | several | - | k141_23_296 or k141_23_57 | -
Fatty-acid-CoA thioesterase (hexadecanoate) | H2O + Palmitoyl-CoA (n-C16:0CoA) → CoA + H+ + Hexadecanoate (n-C16:0) | cytosol | 3.1.2.2, 3.1.2.22 | k141_19_56 | -
Fatty-acid-CoA ligase (hexadecenoate transport via vectoral Co-A coupling) | ATP [cytosol] + CoA [cytosol] + H+ [periplasm] + Hexadecenoate (n-C16:1) [periplasm] → AMP [cytosol] + H+ [cytosol] + Hexadecenoyl-CoA (n-C16:1CoA) [cytosol] + Diphosphate [cytosol] | several | - | k141_23_296 or k141_23_57 | -
Fatty-acid-CoA thioesterase (hexadecenoate) | H2O + Hexadecenoyl-CoA (n-C16:1CoA) → CoA + H+ + Hexadecenoate (n-C16:1) | cytosol | - | k141_19_56 | -
Fatty-acid-CoA ligase (octadecanoate transport via vectoral Co-A coupling) | ATP [cytosol] + CoA [cytosol] + H+ [periplasm] + Octadecanoate (n-C18:0) [periplasm] → AMP [cytosol] + H+ [cytosol] + Diphosphate [cytosol] + Stearoyl-CoA (n-C18:0CoA) [cytosol] | several | - | k141_23_296 or k141_23_57 | -
Fatty-acid-CoA thioesterase (octadecanoate) | H2O + Stearoyl-CoA (n-C18:0CoA) → CoA + H+ + Octadecanoate (n-C18:0) | cytosol | 3.1.2.2 | k141_19_56 | -
Fatty-acid-CoA ligase (octadecenoate transport via vectoral Co-A coupling) | ATP [cytosol] + CoA [cytosol] + H+ [periplasm] + Octadecenoate (n-C18:1) [periplasm] → AMP [cytosol] + H+ [cytosol] + Octadecenoyl-CoA (n-C18:1CoA) [cytosol] + Diphosphate [cytosol] | several | - | k141_23_296 or k141_23_57 | -
Fatty-acid-CoA thioesterase (octadecenoate) | H2O + Octadecenoyl-CoA (n-C18:1CoA) → CoA + H+ + Octadecenoate (n-C18:1) | cytosol | - | k141_19_56 | -
Fatty-acid-CoA ligase (hexanoate transport via vectoral Co-A coupling) | ATP [cytosol] + CoA [cytosol] + H+ [periplasm] + Hexanoate (n-C6:0) [periplasm] → AMP [cytosol] + H+ [cytosol] + Hexanoyl-CoA (n-C6:0CoA) [cytosol] + Diphosphate [cytosol] | several | - | k141_23_296 or k141_23_57 | -
Fatty-acid-CoA thioesterase (hexanoate) | H2O + Hexanoyl-CoA (n-C6:0CoA) → CoA + H+ + Hexanoate (n-C6:0) | cytosol | - | k141_19_56 | -
Glucosamine-1-phosphate N-acetyltransferase | Acetyl-CoA + D-Glucosamine 1-phosphate → N-Acetyl-D-glucosamine 1-phosphate + CoA + H+ | cytosol | 2.3.1.157, 2.3.1.4 | k141_23_173 | -
UDP-N-acetylglucosamine diphosphorylase | N-Acetyl-D-glucosamine 1-phosphate + H+ + UTP → Diphosphate + UDP-N-acetyl-D-glucosamine | cytosol | 2.7.7.23 | k141_23_173 | -
UDP-N-acetylglucosamine 1-carboxyvinyltransferase | Phosphoenolpyruvate + UDP-N-acetyl-D-glucosamine → Phosphate + UDP-N-acetyl-3-O-(1-carboxyvinyl)-D-glucosamine | cytosol | 2.5.1.7 | k141_19_291 | -
UDP-N-acetylenolpyruvoylglucosamine reductase | H+ + NADPH + UDP-N-acetyl-3-O-(1-carboxyvinyl)-D-glucosamine → NADP+ + UDP-N-acetylmuramate | cytosol | 1.3.1.98 | k141_19_179 | -
UDP-N-acetylmuramoyl-L-alanine synthetase | L-Alanine + ATP + UDP-N-acetylmuramate → ADP + H+ + Phosphate + UDP-N-acetylmuramoyl-L-alanine | cytosol | 6.3.2.8 | k141_19_364 or k141_31_158 | -
UDP-N-acetylmuramoyl-L-alanyl-D-glutamate synthetase | ATP + D-Glutamate + UDP-N-acetylmuramoyl-L-alanine → ADP + H+ + Phosphate + UDP-N-acetylmuramoyl-L-alanyl-D-glutamate | cytosol | 6.3.2.9 | k141_31_161 | -
UDP-N-acetylmuramoyl-L-alanyl-D-glutamyl-meso-2,6-diaminopimelate synthetase | Meso-2,6-Diaminoheptanedioate + ATP + UDP-N-acetylmuramoyl-L-alanyl-D-glutamate → ADP + H+ + Phosphate + UDP-N-acetylmuramoyl-L-alanyl-D-gamma-glutamyl-meso-2,6-diaminopimelate | cytosol | 6.3.2.13 | k141_31_144 or k141_31_161 or k141_31_163 | -
UTP-glucose-1-phosphate uridylyltransferase (irreversible) | D-Glucose 1-phosphate + H+ + UTP → Diphosphate + UDPglucose | cytosol | 2.7.7.64, 2.7.7.9 | k141_23_96 or k141_7_14 | -
Glutamine-fructose-6-phosphate transaminase | D-Fructose 6-phosphate + L-Glutamine → D-Glucosamine 6-phosphate + L-Glutamate | cytosol | 2.6.1.16 | k141_19_5 | -
Phosphoglucosamine mutase | D-Glucosamine 1-phosphate ⇌ D-Glucosamine 6-phosphate | cytosol | 5.4.2.10 | k141_24_3 | -
Glutamate racemase | D-Glutamate ⇌ L-Glutamate | cytosol | 5.1.1.3 | k141_31_240 | -
Myo-inositol 1-phosphatase | H2O + 1D-myo-Inositol 1-phosphate → Myo-Inositol + Phosphate | cytosol | 3.1.3.25 | k141_23_499 | -
Undecaprenyl-diphosphatase | H2O + Undecaprenyl diphosphate → H+ + Phosphate + Undecaprenyl phosphate | cytosol | - | k141_23_110 | -
Undecaprenyl-diphosphatase (periplasm) | H2O + Undecaprenyl diphosphate → H+ + Phosphate + Undecaprenyl phosphate | extracellular space | - | k141_23_110 | -

Subsystem: Cell Envelope Biosynthesis